Phosphatidylethanolamine Biosynthesis PE(18:1(11Z)/20:2(11Z,14Z)) (SMP0087647, PW088666)

Organism: Rattus norvegicus
Category: Metabolic
Propagated by homology from PW016115

Summary:
Phosphatidylethanolamines (PE) are a class of phospholipids that incorporate a phosphoric acid headgroup into a diacylglycerol backbone. They are the second most abundant phospholipid in eukaryotic cell membranes, and contrary to phosphatidylcholine, it is concentrated with phosphatidylserine in the cell membrane's inner leaflet. In the visualization, all enzymes that are dark green in colour are membrane-localized. The first pathway synthesizes phosphatidylethanolamine from ethanolamine via the Kennedy pathway. First, the cytosol-localized enzyme choline/ethanolamine kinase catalyzes the conversion of choline into phosphocholine. Second, choline-phosphate cytidylyltransferase, localized to the endoplasmic reticulum membrane, catalyzes the conversion of phosphocholine to CDP-choline. Last, choline/ethanolaminephosphotransferase catalyzes phosphatidylcholine biosynthesis from CDP-choline. It requires either magnesium or manganese ions as cofactors. Phosphatidylethanolamine is also synthesized from phosphatidylserine at the mitochondrial inner membrane by phosphatidylserine decarboxylase. Phosphatidylserine, itself, is synthesized using a base-exchange reaction with phosphatidylcholine. This reaction is catalyzed by phosphatidylserine synthase which is located in the endoplasmic reticulum membrane.

Proteins:
Phosphatidylserine decarboxylase proenzyme, mitochondrial (Pisd, D3ZAW2); Phosphatidylserine synthase 1 (Ptdss1, Q5PQL5); Ethanolamine-phosphate cytidylyltransferase (Pcyt2, O88637); Choline kinase alpha (Chka, Q01134); Cholinephosphotransferase 1 (Chpt1, Q66H21)

Metabolites:
Adenosine diphosphate; Adenosine triphosphate; CDP-Ethanolamine; Carbon dioxide; Choline; Cytidine monophosphate; Cytidine triphosphate; DG(18:1(11Z)/20:2(11Z,14Z)/0:0); Ethanolamine; Hydrogen Ion; L-Serine; O-Phosphoethanolamine; PC(18:1(11Z)/20:2(11Z,14Z)); PE(18:1(11Z)/20:2(11Z,14Z)); PS(18:1(11Z)/20:2(11Z,14Z)); Pyrophosphate

Reactions:
1. PC(18:1(11Z)/20:2(11Z,14Z)) + L-Serine => PS(18:1(11Z)/20:2(11Z,14Z)) + Choline; catalyst: Phosphatidylserine synthase 1 (Ptdss1); EC 2.7.8.-
2. Transport: PS(18:1(11Z)/20:2(11Z,14Z)) [Endoplasmic Reticulum Membrane] => PS(18:1(11Z)/20:2(11Z,14Z)) [Mitochondrial Inner Membrane]
3. PS(18:1(11Z)/20:2(11Z,14Z)) => Carbon dioxide + PE(18:1(11Z)/20:2(11Z,14Z)); catalyst: Phosphatidylserine decarboxylase proenzyme, mitochondrial (Pisd)
4. Transport: PE(18:1(11Z)/20:2(11Z,14Z)) [Endoplasmic Reticulum Membrane] => PE(18:1(11Z)/20:2(11Z,14Z)) [Mitochondrial Inner Membrane]
5. Ethanolamine + Adenosine triphosphate => Adenosine diphosphate + Hydrogen Ion + O-Phosphoethanolamine; catalyst: Choline/ethanolamine kinase (Chka); EC 2.7.1.82
6. Cytidine triphosphate + O-Phosphoethanolamine => CDP-Ethanolamine + Pyrophosphate; catalyst: Ethanolamine-phosphate cytidylyltransferase (Pcyt2); EC 2.7.7.14
7. DG(18:1(11Z)/20:2(11Z,14Z)/0:0) + CDP-Ethanolamine => Cytidine monophosphate + PE(18:1(11Z)/20:2(11Z,14Z)); catalyst: Cholinephosphotransferase 1 (Chpt1)

Linked pathways:
Phosphatidylcholine Biosynthesis via PC(18:1(11Z)/20:2(11Z,14Z))